De Novo Triacylglycerol Biosynthesis TG(14:1(9Z)/18:1(9Z)/22:4(7Z,10Z,13Z,16Z)) (SMP0073256, PW074272)

Organism: Bos taurus
Category: Metabolite Pathway / Metabolic
Propagated by homology from SMP0020851

Reactions
1. NADH + Dihydroxyacetone phosphate + Hydrogen Ion => NAD + Glycerol 3-phosphate; catalyst: Glycerol-3-phosphate dehydrogenase [NAD(+)], cytoplasmic (GPD1)
2. Myristoleoyl-CoA + Glycerol 3-phosphate => Coenzyme A + LPA(14:1(9Z)/0:0); catalyst: Dihydroxyacetone phosphate acyltransferase (GNPAT)
3. Transport: LPA(14:1(9Z)/0:0) [Mitochondrial Outer Membrane] => LPA(14:1(9Z)/0:0) [Endoplasmic Reticulum Membrane]
4. Oleoyl-CoA + LPA(14:1(9Z)/0:0) => Coenzyme A + PA(14:1(9Z)/18:1(9Z)); catalyst: 1-acyl-sn-glycerol-3-phosphate acyltransferase alpha (AGPAT1)
5. Water + PA(14:1(9Z)/18:1(9Z)) => DG(14:1(9Z)/18:1(9Z)/0:0) + Phosphate; catalyst: Lipin 1 (LPIN1)
6. DG(14:1(9Z)/18:1(9Z)/0:0) + Adrenoyl-CoA => Coenzyme A + TG(14:1(9Z)/18:1(9Z)/22:4(7Z,10Z,13Z,16Z)); catalyst: Diacylglycerol O-acyltransferase 1 (DGAT1)

Linked pathways
Glycolysis via Dihydroxyacetone phosphate

Proteins
Glycerol-3-phosphate dehydrogenase [NAD(+)], cytoplasmic (GPD1, Q5EA88); Dihydroxyacetone phosphate acyltransferase (GNPAT, A4IF87); Lipin 1 (LPIN1, E1BPE8); Diacylglycerol O-acyltransferase 1 (DGAT1, Q8MK44); 1-acyl-sn-glycerol-3-phosphate acyltransferase alpha (AGPAT1, Q95JH2)

Metabolites
Adrenoyl-CoA; Coenzyme A; DG(14:1(9Z)/18:1(9Z)/0:0); Dihydroxyacetone phosphate; Glycerol 3-phosphate; Hydrogen Ion; LPA(14:1(9Z)/0:0); Myristoleoyl-CoA; NAD; NADH; Oleoyl-CoA; PA(14:1(9Z)/18:1(9Z)); Phosphate; TG(14:1(9Z)/18:1(9Z)/22:4(7Z,10Z,13Z,16Z)); Water

Description
A triglyceride (TG, triacylglycerol, TAG, or triacylglyceride) is an ester derived from glycerol and three fatty acids. Triglycerides are the main constituents of body fat in humans and other animals, as well as vegetable fat. They are also present in the blood to enable the bidirectional transference of adipose fat and blood glucose from the liver, and are a major component of human skin oils (Wikipedia). De novo biosynthesis of triglycerides is also known as the phosphatidic acid pathway, and it is mainly associated with the liver and adipose tissue. All membrane-localized enzymes are coloured dark green in the image. First, dihydroxyacetone phosphate (or glycerone phosphate) from glycolysis is used by the cytosolic enzyme glycerol-3-phosphate dehydrogenase [NAD(+)] to synthesize sn-glycerol 3-phosphate. Second, the mitochondrial outer membrane enzyme glycerol-3-phosphate acyltransferase esterifies an acyl-group to the sn-1 position of sn-glycerol 3-phosphate to form 1-acyl-sn-glycerol 3-phosphate (lysophosphatidic acid or LPA). The next three steps are localized to the endoplasmic reticulum membrane. The enzyme 1-acyl-sn-glycerol-3-phosphate acyltransferase converts LPA into phosphatidic acid (1,2-diacyl-sn-glycerol 3-phosphate) by esterifying an acyl-group to the sn-2 position of the glycerol backbone. Next, magnesium-dependent phosphatidate phosphatase catalyzes the conversion of phosphatidic acid into diacylglycerol. Last, the enzyme diacylglycerol O-acyltransferase synthesizes triacylglycerol from diacylglycerol and a fatty acyl-CoA.

References
PMID 8944226, PMID 16305752, PMID 11860120, PMID 19393038, PMID 11827942, PMID 12077321